Thiamine metabolism in Latilactobacillus curvatus
Subsystem of Latilactobacillus_curvatus_ELA214062_testmultiplegenomes (TheMEMOLab/SalmonMicrobialGenomeAtlas_SMGA), a genome-scale metabolic model of Latilactobacillus curvatus. It holds 5 reactions and 6 genes.

1. hydroxyethylthiazole kinase, EC 2.7.1.50
   4-Methyl-5-(2-hydroxyethyl)-thiazole + ATP → 4-Methyl-5-(2-phosphoethyl)-thiazole + ADP + H+  (cytosol)
   Genes: Latilactobacillus_curvatus_ELA214062__testmultiplegenomes.RAST.CDS.685

2. thiamine-phosphate diphosphorylase, EC 2.5.1.3
   2-Methyl-4-amino-5-hydroxymethylpyrimidine diphosphate + 4-Methyl-5-(2-phosphoethyl)-thiazole + H+ → Diphosphate + Thiamin monophosphate  (cytosol)
   Genes: Latilactobacillus_curvatus_ELA214062__testmultiplegenomes.RAST.CDS.688

3. hydroxymethylpyrimidine kinase (ATP), EC 2.7.1.49
   4-Amino-5-hydroxymethyl-2-methylpyrimidine + ATP → 4-Amino-2-methyl-5-phosphomethylpyrimidine + ADP + H+  (cytosol)
   Genes: (Latilactobacillus_curvatus_ELA214062__testmultiplegenomes.RAST.CDS.686 or Latilactobacillus_curvatus_ELA214062__testmultiplegenomes.RAST.CDS.534 or Latilactobacillus_curvatus_ELA214062__testmultiplegenomes.RAST.CDS.1102) or (Latilactobacillus_curvatus_ELA214062__testmultiplegenomes.RAST.CDS.534 or Latilactobacillus_curvatus_ELA214062__testmultiplegenomes.RAST.CDS.686)

4. phosphomethylpyrimidine kinase, EC 2.7.4.7
   4-Amino-2-methyl-5-phosphomethylpyrimidine + ATP → 2-Methyl-4-amino-5-hydroxymethylpyrimidine diphosphate + ADP  (cytosol)
   Genes: Latilactobacillus_curvatus_ELA214062__testmultiplegenomes.RAST.CDS.686 or Latilactobacillus_curvatus_ELA214062__testmultiplegenomes.RAST.CDS.1102 or Latilactobacillus_curvatus_ELA214062__testmultiplegenomes.RAST.CDS.534

5. Thiamin Pyrophosphokinase (Ec 2.7.6.2)
   ATP + Thiamin → AMP + H+ + Thiamine diphosphate  (cytosol)
   Genes: Latilactobacillus_curvatus_ELA214062__testmultiplegenomes.RAST.CDS.389

Genes: Latilactobacillus_curvatus_ELA214062__testmultiplegenomes.RAST.CDS.685, Latilactobacillus_curvatus_ELA214062__testmultiplegenomes.RAST.CDS.686, Latilactobacillus_curvatus_ELA214062__testmultiplegenomes.RAST.CDS.534, Latilactobacillus_curvatus_ELA214062__testmultiplegenomes.RAST.CDS.1102, Latilactobacillus_curvatus_ELA214062__testmultiplegenomes.RAST.CDS.389, Latilactobacillus_curvatus_ELA214062__testmultiplegenomes.RAST.CDS.688